GCA_000742135.1 (dienerlab/2026_strain_course): succinate to plastoquinol oxidase
Organism: an organism or community that the file does not name
7 reactions and 6 genes.

1. fumarate reductase, EC 1.3.5.1
   Fumarate + Menaquinol 8 -> Succinate + Menaquinone 8  (cytosol)
   Genes: (KN046818_1_1215 or KN046818_1_190 or KN046818_1_191 or KN046818_1_3658) and KN046818_1_192 and KN046818_1_193

2. fumarate reductase complex (i.e. FRD, involved in anaerobic respiration, repressed in aerobic respiration), EC 1.3.5.1
   Succinate + Ubiquinone-8 -> Fumarate + Ubiquinol-8  (cytosol)
   Genes: (KN046818_1_1215 or KN046818_1_190 or KN046818_1_191 or KN046818_1_3658) and KN046818_1_192 and KN046818_1_193

3. fumarate reductase, EC 1.3.5.1
   Fumarate + 2-Demethylmenaquinol 8 -> Succinate + 2-Demethylmenaquinone 8  (cytosol)
   Genes: (KN046818_1_1215 or KN046818_1_190 or KN046818_1_191 or KN046818_1_3658) and KN046818_1_192 and KN046818_1_193

4. Succinic dehydrogenase, EC 1.3.5.1
   Succinate + Ubiquinone-6 -> Fumarate + Ubiquinol-6  (cytosol)
   Genes: (KN046818_1_1215 or KN046818_1_190 or KN046818_1_191 or KN046818_1_3658) and KN046818_1_192 and KN046818_1_193

5. fumarate reductase, EC 1.3.5.1
   Fumarate + Menaquinol6 -> Succinate + Menaquinone6  (cytosol)
   Genes: (KN046818_1_1215 or KN046818_1_190 or KN046818_1_191 or KN046818_1_3658) and KN046818_1_192 and KN046818_1_193

6. succinate dehydrogenase (menaquinol 7:0 proton), EC 1.3.5.1
   Fumarate [cytosol] + mql7 [extracellular space] <-> Succinate [cytosol] + Menaquinone 7 [extracellular space]
   Genes: (KN046818_1_1215 or KN046818_1_190 or KN046818_1_191 or KN046818_1_3658) and KN046818_1_192 and KN046818_1_193

7. succinate dehydrogenase (methylmenaquinol 7: 0proton), EC 1.3.5.1
   Fumarate [cytosol] + methymenaquinol 7 [extracellular space] -> Succinate [cytosol] + methylmenaquinone 7 [extracellular space]
   Genes: (KN046818_1_1215 or KN046818_1_190 or KN046818_1_191 or KN046818_1_3658) and KN046818_1_192 and KN046818_1_193

Genes: KN046818_1_1215, KN046818_1_190, KN046818_1_191, KN046818_1_3658, KN046818_1_192, KN046818_1_193